n-Phenylalkanoic acid degradation in Clostridium beijerinckii NCIMB 8052
Subsystem of Clostridium_beijerincki_beijerinckii_NCIMB_8052_SEED_model (yw595/SEED), a genome-scale metabolic model of Clostridium beijerinckii NCIMB 8052. It holds 8 reactions and 6 genes.

1. Hexanoyl-CoA:acetyl-CoA C-acyltransferase, EC 2.3.1.16
   Acetyl-CoA + Hexanoyl-CoA <-> CoA + 3-Oxooctanoyl-CoA  (cytosol)
   Genes: peg.409

2. Lauroyl-CoA:acetyl-CoA C-acyltransferase, EC 2.3.1.16
   Acetyl-CoA + Lauroyl-CoA <-> CoA + 3-Oxotetradecanoyl-CoA  (cytosol)
   Genes: peg.409

3. Palmitate:CoA ligase (AMP-forming), EC 6.2.1.3
   ATP + CoA + H+ + Palmitate -> PPi + AMP + Palmitoyl-CoA  (cytosol)
   Genes: (peg.2073) or (peg.254) or (peg.680 and peg.682)

4. myristoyl-CoA:acetylCoA C-myristoyltransferase, EC 2.3.1.16
   Acetyl-CoA + Myristoyl-CoA <-> CoA + 3-Oxopalmitoyl-CoA  (cytosol)
   Genes: peg.409

5. Acetyl-CoA:acetyl-CoA C-acetyltransferase, EC 2.3.1.9
   Acetyl-CoA + Butyryl-CoA <-> CoA + 3-Oxohexanoyl-CoA  (cytosol)
   Genes: (peg.3560) or (peg.409)

6. Decanoyl-CoA:acetyl-CoA C-acyltransferase, EC 2.3.1.16
   Acetyl-CoA + Decanoyl-CoA <-> CoA + 3-Oxododecanoyl-CoA  (cytosol)
   Genes: peg.409

7. Acetyl-CoA:acetyl-CoA C-acetyltransferase, EC 2.3.1.9
   2 Acetyl-CoA <-> CoA + Acetoacetyl-CoA  (cytosol)
   Genes: (peg.3560) or (peg.409)

8. Octanoyl-CoA:acetyl-CoA C-acyltransferase, EC 2.3.1.16
   Acetyl-CoA + Octanoyl-CoA <-> CoA + 3-Oxodecanoyl-CoA  (cytosol)
   Genes: peg.409